Pathway: Biosynthesis of secondary metabolites - Mangifera indica (mango) (part 2 of 6)
KEGG pathway minc01110
Organism: Mangifera indica (mango) (Eukaryotes > Plants > Eudicots > Sumac family)
The steps and any description are KEGG's general ones. This genome's genes are matched to them by orthology.

Phylloquinone biosynthesis, chorismate (+ phytyl-PP) => phylloquinol (module M00932, complete in this genome):
(2) Isochorismate <=> 2-Succinyl-5-enolpyruvyl-6-hydroxy-3-cyclohexene-1-carboxylate. Isochorismate + 2-Oxoglutarate <=> 2-Succinyl-5-enolpyruvyl-6-hydroxy-3-cyclohexene-1-carboxylate + CO2 (R08165, EC 2.2.1.9). Catalysed by isochorismate synthase / 2-succinyl-5-enolpyruvyl-6-hydroxy-3-cyclohexene-1-carboxylate synthase / 2-succinyl-6-hydroxy-2,4-cyclohexadiene-1-carboxylate synthase / o-succinylbenzoate synthase: 123212909.
(3) 2-Succinyl-5-enolpyruvyl-6-hydroxy-3-cyclohexene-1-carboxylate <=> (1R,6R)-6-Hydroxy-2-succinylcyclohexa-2,4-diene-1-carboxylate. 2-Succinyl-5-enolpyruvyl-6-hydroxy-3-cyclohexene-1-carboxylate <=> (1R,6R)-6-Hydroxy-2-succinylcyclohexa-2,4-diene-1-carboxylate + Pyruvate (R08166, EC 4.2.99.20). Catalysed by isochorismate synthase / 2-succinyl-5-enolpyruvyl-6-hydroxy-3-cyclohexene-1-carboxylate synthase / 2-succinyl-6-hydroxy-2,4-cyclohexadiene-1-carboxylate synthase / o-succinylbenzoate synthase: 123212909.
(4) (1R,6R)-6-Hydroxy-2-succinylcyclohexa-2,4-diene-1-carboxylate <=> 2-Succinylbenzoate. 2-Succinylbenzoate + H2O <=> (1R,6R)-6-Hydroxy-2-succinylcyclohexa-2,4-diene-1-carboxylate (R04031, EC 4.2.1.113). Catalysed by isochorismate synthase / 2-succinyl-5-enolpyruvyl-6-hydroxy-3-cyclohexene-1-carboxylate synthase / 2-succinyl-6-hydroxy-2,4-cyclohexadiene-1-carboxylate synthase / o-succinylbenzoate synthase: 123212909.
(5) 2-Succinylbenzoate <=> 2-Succinylbenzoyl-CoA. ATP + 2-Succinylbenzoate + CoA <=> AMP + Diphosphate + 2-Succinylbenzoyl-CoA (R04030, EC 6.2.1.26). Catalysed by o-succinylbenzoate---CoA ligase: 123205303, 123227481.
(6) 2-Succinylbenzoyl-CoA <=> 1,4-Dihydroxy-2-naphthoyl-CoA. 2-Succinylbenzoyl-CoA <=> 1,4-Dihydroxy-2-naphthoyl-CoA + H2O (R07263, EC 4.1.3.36). Catalysed by naphthoate synthase: 123207366, 123213369.
(7) 1,4-Dihydroxy-2-naphthoyl-CoA <=> 1,4-Dihydroxy-2-naphthoate. 1,4-Dihydroxy-2-naphthoyl-CoA + H2O <=> 1,4-Dihydroxy-2-naphthoate + CoA (R07262, EC 3.1.2.28). Catalysed by 1,4-dihydroxy-2-naphthoyl-CoA hydrolase: 123209984, 123221669.
(8) 1,4-Dihydroxy-2-naphthoate => 2-Carboxy-1,4-naphthoquinone. Reaction R12254. No gene is listed for this step.
(9) 2-Carboxy-1,4-naphthoquinone + Phytyl diphosphate <=> 2-Phytyl-1,4-naphthoquinone. Phytyl diphosphate + 2-Carboxy-1,4-naphthoquinone <=> 2-Phytyl-1,4-naphthoquinone + Diphosphate + CO2 (R12255, EC 2.5.1.130). Catalysed by 2-carboxy-1,4-naphthoquinone phytyltransferase: 123214646.
(10) 2-Phytyl-1,4-naphthoquinone <=> Demethylphylloquinol. 2-Phytyl-1,4-naphthoquinone + NADPH + H+ <=> Demethylphylloquinol + NADP+ (R11061, EC 1.6.5.12). Catalysed by demethylphylloquinone reductase: 123199089.
(11) Demethylphylloquinol <=> Phylloquinol. Demethylphylloquinol + S-Adenosyl-L-methionine <=> Phylloquinol + S-Adenosyl-L-homocysteine (R04994, EC 2.1.1.329). Catalysed by demethylphylloquinol methyltransferase: 123214645.

Riboflavin biosynthesis, plants and bacteria, GTP => riboflavin/FMN/FAD (module M00125, complete in this genome):
(1) GTP <=> 2,5-Diamino-6-(5-phospho-D-ribosylamino)pyrimidin-4(3H)-one. GTP + 4 H2O <=> Formate + 2,5-Diamino-6-(5-phospho-D-ribosylamino)pyrimidin-4(3H)-one + 2 Orthophosphate (R00425, EC 3.5.4.25). Catalysed by 3,4-dihydroxy 2-butanone 4-phosphate synthase / GTP cyclohydrolase II: 123209194, 123209476, 123214426, 123228017.
(2) 2,5-Diamino-6-(5-phospho-D-ribosylamino)pyrimidin-4(3H)-one <=> 5-Amino-6-(5'-phosphoribosylamino)uracil. 2,5-Diamino-6-(5-phospho-D-ribosylamino)pyrimidin-4(3H)-one + H2O <=> 5-Amino-6-(5'-phosphoribosylamino)uracil + Ammonia (R03459, EC 3.5.4.26). Catalysed by diaminohydroxyphosphoribosylaminopyrimidine deaminase / 5-amino-6-(5-phosphoribosylamino)uracil reductase: 123217721, 123219971.
(3) 5-Amino-6-(5'-phosphoribosylamino)uracil <=> 5-Amino-6-(5'-phospho-D-ribitylamino)uracil. 5-Amino-6-(5'-phospho-D-ribitylamino)uracil + NADP+ <=> 5-Amino-6-(5'-phosphoribosylamino)uracil + NADPH + H+ (R03458, EC 1.1.1.193). Catalysed by diaminohydroxyphosphoribosylaminopyrimidine deaminase / 5-amino-6-(5-phosphoribosylamino)uracil reductase: 123217721, 123219971.
(4) 5-Amino-6-(5'-phospho-D-ribitylamino)uracil <=> 5-Amino-6-(1-D-ribitylamino)uracil. 5-Amino-6-(5'-phospho-D-ribitylamino)uracil + H2O <=> 5-Amino-6-(1-D-ribitylamino)uracil + Orthophosphate (R07280, EC 3.1.3.104). Catalysed by FMN hydrolase / 5-amino-6-(5-phospho-D-ribitylamino)uracil phosphatase: 123197256; 5-amino-6-(5-phospho-D-ribitylamino)uracil phosphatase: 123204406, 123212022.
(5) New starting compound: D-Ribulose 5-phosphate <=> L-3,4-Dihydroxybutan-2-one 4-phosphate. D-Ribulose 5-phosphate <=> L-3,4-Dihydroxybutan-2-one 4-phosphate + Formate (R07281, EC 4.1.99.12). Catalysed by 3,4-dihydroxy 2-butanone 4-phosphate synthase / GTP cyclohydrolase II: 123209194, 123209476, 123214426, 123228017.
(6) 5-Amino-6-(1-D-ribitylamino)uracil + L-3,4-Dihydroxybutan-2-one 4-phosphate <=> 6,7-Dimethyl-8-(D-ribityl)lumazine. 5-Amino-6-(1-D-ribitylamino)uracil + L-3,4-Dihydroxybutan-2-one 4-phosphate <=> 6,7-Dimethyl-8-(D-ribityl)lumazine + 2 H2O + Orthophosphate (R04457, EC 2.5.1.78). Catalysed by 6,7-dimethyl-8-ribityllumazine synthase: 123220128.
(7) 6,7-Dimethyl-8-(D-ribityl)lumazine <=> Riboflavin. 2 6,7-Dimethyl-8-(D-ribityl)lumazine <=> Riboflavin + 5-Amino-6-(1-D-ribitylamino)uracil (R00066, EC 2.5.1.9). Catalysed by riboflavin synthase: 123196478.
(8) Riboflavin <=> FMN. ATP + Riboflavin <=> ADP + FMN (R00549, EC 2.7.1.26). Catalysed by riboflavin kinase / FMN hydrolase: 123193230, 123218236.
(9) FMN <=> FAD. ATP + FMN <=> Diphosphate + FAD (R00161, EC 2.7.7.2). Catalysed by FAD synthetase: 123212678, 123217675.

C5 isoprenoid biosynthesis, non-mevalonate pathway (module M00096, complete in this genome):
(1) D-Glyceraldehyde 3-phosphate + Pyruvate <=> 1-Deoxy-D-xylulose 5-phosphate. Pyruvate + D-Glyceraldehyde 3-phosphate <=> 1-Deoxy-D-xylulose 5-phosphate + CO2 (R05636, EC 2.2.1.7). Catalysed by 1-deoxy-D-xylulose-5-phosphate synthase: 123200179, 123200683, 123210479, 123212188, 123221234.
(2) 1-Deoxy-D-xylulose 5-phosphate <=> 2-C-Methyl-D-erythritol 4-phosphate. 2-C-Methyl-D-erythritol 4-phosphate + NADP+ <=> 1-Deoxy-D-xylulose 5-phosphate + NADPH + H+ (R05688, EC 1.1.1.267). Catalysed by 1-deoxy-D-xylulose-5-phosphate reductoisomerase: 123212097.
(3) 2-C-Methyl-D-erythritol 4-phosphate <=> 4-(Cytidine 5'-diphospho)-2-C-methyl-D-erythritol. 2-C-Methyl-D-erythritol 4-phosphate + CTP <=> 4-(Cytidine 5'-diphospho)-2-C-methyl-D-erythritol + Diphosphate (R05633, EC 2.7.7.60). Catalysed by 2-C-methyl-D-erythritol 4-phosphate cytidylyltransferase: 123214040.
(4) 4-(Cytidine 5'-diphospho)-2-C-methyl-D-erythritol <=> 2-Phospho-4-(cytidine 5'-diphospho)-2-C-methyl-D-erythritol. 4-(Cytidine 5'-diphospho)-2-C-methyl-D-erythritol + ATP <=> 2-Phospho-4-(cytidine 5'-diphospho)-2-C-methyl-D-erythritol + ADP (R05634, EC 2.7.1.148). Catalysed by 4-diphosphocytidyl-2-C-methyl-D-erythritol kinase: 123198275.
(5) 2-Phospho-4-(cytidine 5'-diphospho)-2-C-methyl-D-erythritol <=> 2-C-Methyl-D-erythritol 2,4-cyclodiphosphate. 2-Phospho-4-(cytidine 5'-diphospho)-2-C-methyl-D-erythritol <=> 2-C-Methyl-D-erythritol 2,4-cyclodiphosphate + CMP (R05637, EC 4.6.1.12). Catalysed by 2-C-methyl-D-erythritol 2,4-cyclodiphosphate synthase: 123204717, 123207832, 123211266.
(6) 2-C-Methyl-D-erythritol 2,4-cyclodiphosphate <=> 1-Hydroxy-2-methyl-2-butenyl 4-diphosphate. 2-C-Methyl-D-erythritol 2,4-cyclodiphosphate + 2 Reduced ferredoxin <=> 1-Hydroxy-2-methyl-2-butenyl 4-diphosphate + H2O + 2 Oxidized ferredoxin (R08689, EC 1.17.7.1). Catalysed by (E)-4-hydroxy-3-methylbut-2-enyl-diphosphate synthase: 123209347, 123226009. Alternatively: 1-Hydroxy-2-methyl-2-butenyl 4-diphosphate + H2O + Oxidized flavodoxin <=> 2-C-Methyl-D-erythritol 2,4-cyclodiphosphate + Reduced flavodoxin (R10859, EC 1.17.7.3). Catalysed by (E)-4-hydroxy-3-methylbut-2-enyl-diphosphate synthase: 123209347, 123226009.
(7) 1-Hydroxy-2-methyl-2-butenyl 4-diphosphate <=> Isopentenyl diphosphate. 1-Hydroxy-2-methyl-2-butenyl 4-diphosphate + 2 Reduced ferredoxin + 2 H+ <=> Isopentenyl diphosphate + 2 Oxidized ferredoxin + H2O (R05884, EC 1.17.7.4). Catalysed by 4-hydroxy-3-methylbut-2-en-1-yl diphosphate reductase: 123214649.
(8) Isopentenyl diphosphate <=> Dimethylallyl diphosphate (R01123, EC 5.3.3.2). Catalysed by isopentenyl-diphosphate Delta-isomerase: 123209208, 123220124.

Lysine biosynthesis, DAP aminotransferase pathway, aspartate => lysine (module M00527, complete in this genome):
(1) L-Aspartate <=> 4-Phospho-L-aspartate. ATP + L-Aspartate <=> ADP + 4-Phospho-L-aspartate (R00480, EC 2.7.2.4). Catalysed by aspartate kinase: 123195412; bifunctional aspartokinase / homoserine dehydrogenase 1: 123202576, 123229803.
(2) 4-Phospho-L-aspartate <=> L-Aspartate 4-semialdehyde. L-Aspartate 4-semialdehyde + Orthophosphate + NADP+ <=> 4-Phospho-L-aspartate + NADPH + H+ (R02291, EC 1.2.1.11). Catalysed by aspartate-semialdehyde dehydrogenase: 123215519, 123215694.
(3) L-Aspartate 4-semialdehyde <=> (2S,4S)-4-Hydroxy-2,3,4,5-tetrahydrodipicolinate. L-Aspartate 4-semialdehyde + Pyruvate <=> (2S,4S)-4-Hydroxy-2,3,4,5-tetrahydrodipicolinate + H2O (R10147, EC 4.3.3.7). Catalysed by 4-hydroxy-tetrahydrodipicolinate synthase: 123210327, 123227184.
(4) (2S,4S)-4-Hydroxy-2,3,4,5-tetrahydrodipicolinate <=> 2,3,4,5-Tetrahydrodipicolinate. 2,3,4,5-Tetrahydrodipicolinate + NAD+ + H2O <=> (2S,4S)-4-Hydroxy-2,3,4,5-tetrahydrodipicolinate + NADH + H+ (R04198, EC 1.17.1.8). Catalysed by 4-hydroxy-tetrahydrodipicolinate reductase: 123193596, 123207735, 123226966. Alternatively: 2,3,4,5-Tetrahydrodipicolinate + NADP+ + H2O <=> (2S,4S)-4-Hydroxy-2,3,4,5-tetrahydrodipicolinate + NADPH + H+ (R04199, EC 1.17.1.8). Catalysed by 4-hydroxy-tetrahydrodipicolinate reductase: 123193596, 123207735, 123226966.
(5) 2,3,4,5-Tetrahydrodipicolinate <=> LL-2,6-Diaminoheptanedioate. LL-2,6-Diaminoheptanedioate + 2-Oxoglutarate <=> 2,3,4,5-Tetrahydrodipicolinate + L-Glutamate + H2O (R07613, EC 2.6.1.83). Catalysed by LL-diaminopimelate aminotransferase: 123202900, 123213157, 123227488, 123230141.
(6) LL-2,6-Diaminoheptanedioate <=> meso-2,6-Diaminoheptanedioate (R02735, EC 5.1.1.7). Catalysed by diaminopimelate epimerase: 123218491.
(7) meso-2,6-Diaminoheptanedioate <=> L-Lysine. meso-2,6-Diaminoheptanedioate <=> L-Lysine + CO2 (R00451, EC 4.1.1.20). Catalysed by diaminopimelate decarboxylase: 123213143.

Ascorbate biosynthesis, plants, fructose-6P => ascorbate (module M00114, complete in this genome):
(1) D-Fructose 6-phosphate <=> D-Mannose 6-phosphate. D-Mannose 6-phosphate <=> D-Fructose 6-phosphate (R00772, EC 5.3.1.8). Catalysed by mannose-6-phosphate isomerase: 123198431, 123214184, 123225842.
(2) D-Mannose 6-phosphate <=> D-Mannose 1-phosphate (R01818, EC 5.4.2.8). Catalysed by phosphomannomutase: 123207202, 123222384, 123224303.
(3) D-Mannose 1-phosphate <=> GDP-mannose. GTP + D-Mannose 1-phosphate <=> Diphosphate + GDP-mannose (R00885, EC 2.7.7.13). Catalysed by mannose-1-phosphate guanylyltransferase: 123193649, 123210397, 123224255, 123227558.
(4) GDP-mannose <=> GDP-L-galactose (R00889, EC 5.1.3.18). Catalysed by GDP-D-mannose 3', 5'-epimerase: 123209084, 123221942.
(5) GDP-L-galactose <=> beta-L-Galactose 1-phosphate. GDP-L-galactose + D-Mannose 1-phosphate <=> beta-L-Galactose 1-phosphate + GDP-mannose (R07678, EC 2.7.7.69). Catalysed by GDP-L-galactose phosphorylase: 123197996, 123218811, 123222433.
(6) beta-L-Galactose 1-phosphate <=> L-Galactose. beta-L-Galactose 1-phosphate + H2O <=> L-Galactose + Orthophosphate (R07674, EC 3.1.3.93). Catalysed by inositol-phosphate phosphatase / L-galactose 1-phosphate phosphatase: 123219581; inositol-phosphate phosphatase / L-galactose 1-phosphate phosphatase / histidinol-phosphatase: 123213625.
(7) L-Galactose <=> L-Galactono-1,4-lactone. L-Galactose + NAD+ <=> L-Galactono-1,4-lactone + NADH + H+ (R07675, EC 1.1.1.316). Catalysed by L-galactose dehydrogenase: 123214637, 123227460.
(8) L-Galactono-1,4-lactone <=> Ascorbate. L-Galactono-1,4-lactone + 2 Ferricytochrome c <=> Ascorbate + 2 Ferrocytochrome c + 2 H+ (R00640, EC 1.3.2.3). Catalysed by L-galactono-1,4-lactone dehydrogenase: 123217160.

Gibberellin A12 biosynthesis, plants, GAPP => GA12 (module M00927, complete in this genome):
(1) Geranylgeranyl diphosphate <=> ent-Copalyl diphosphate (R02068, EC 5.5.1.13). Catalysed by ent-copalyl diphosphate synthase: 123211143, 123223998.
(2) ent-Copalyl diphosphate <=> ent-Kaurene. ent-Copalyl diphosphate <=> ent-Kaurene + Diphosphate (R05092, EC 4.2.3.19). Catalysed by ent-kaurene synthase: 123197853.
(3) ent-Kaurene <=> Kaur-16-en-18-ol. ent-Kaurene + [Reduced NADPH---hemoprotein reductase] + Oxygen <=> Kaur-16-en-18-ol + [Oxidized NADPH---hemoprotein reductase] + H2O (R06291, EC 1.14.14.86). Catalysed by ent-kaurene oxidase: 123229342.
(4) Kaur-16-en-18-ol <=> Kaur-16-en-18-al. Kaur-16-en-18-ol + [Reduced NADPH---hemoprotein reductase] + Oxygen <=> Kaur-16-en-18-al + [Oxidized NADPH---hemoprotein reductase] + 2 H2O (R06292, EC 1.14.14.86). Catalysed by ent-kaurene oxidase: 123229342.
(5) Kaur-16-en-18-al <=> Kaur-16-en-18-oic acid. Kaur-16-en-18-al + [Reduced NADPH---hemoprotein reductase] + Oxygen <=> Kaur-16-en-18-oic acid + [Oxidized NADPH---hemoprotein reductase] + H2O (R06293, EC 1.14.14.86). Catalysed by ent-kaurene oxidase: 123229342.
(6) Kaur-16-en-18-oic acid <=> ent-7alpha-Hydroxykaur-16-en-19-oic acid. Kaur-16-en-18-oic acid + [Reduced NADPH---hemoprotein reductase] + Oxygen <=> ent-7alpha-Hydroxykaur-16-en-19-oic acid + [Oxidized NADPH---hemoprotein reductase] + H2O (R06294, EC 1.14.14.107). Catalysed by ent-kaurenoic acid monooxygenase: 123208728, 123209742, 123210303, 123216284, 123222953.
(7) ent-7alpha-Hydroxykaur-16-en-19-oic acid <=> Gibberellin A12 aldehyde. ent-7alpha-Hydroxykaur-16-en-19-oic acid + [Reduced NADPH---hemoprotein reductase] + Oxygen <=> Gibberellin A12 aldehyde + [Oxidized NADPH---hemoprotein reductase] + 2 H2O (R06295, EC 1.14.14.107). Catalysed by ent-kaurenoic acid monooxygenase: 123208728, 123209742, 123210303, 123216284, 123222953.
(8) Gibberellin A12 aldehyde <=> Gibberellin A12. Gibberellin A12 aldehyde + [Reduced NADPH---hemoprotein reductase] + Oxygen <=> Gibberellin A12 + [Oxidized NADPH---hemoprotein reductase] + H2O (R06297, EC 1.14.14.107). Catalysed by ent-kaurenoic acid monooxygenase: 123208728, 123209742, 123210303, 123216284, 123222953.

Gibberellin A4/A1 biosynthesis, plants, GA12/GA53 => GA4/GA1 (module M00928, complete in this genome):
(1) Gibberellin A12 <=> Gibberellin A15 open lactone. Gibberellin A12 + 2-Oxoglutarate + Oxygen <=> Gibberellin A15 open lactone + Succinate + CO2 (R06322, EC 1.14.11.12). Catalysed by gibberellin-44 dioxygenase: 123197586, 123199771, 123216210, 123221874, 123224435, 123225381.
(2) Gibberellin A15 open lactone <=> Gibberellin A24. Gibberellin A15 open lactone + 2-Oxoglutarate + Oxygen <=> Gibberellin A24 + Succinate + CO2 + H2O (R06323, EC 1.14.11.12). Catalysed by gibberellin-44 dioxygenase: 123197586, 123199771, 123216210, 123221874, 123224435, 123225381.
(3) Gibberellin A24 <=> Gibberellin A9. Gibberellin A24 <=> Gibberellin A9 + CO2 (R06326, EC 1.14.11.12). Catalysed by gibberellin-44 dioxygenase: 123197586, 123199771, 123216210, 123221874, 123224435, 123225381.
(4) Gibberellin A9 <=> Gibberellin A4. Gibberellin A9 + 2-Oxoglutarate + Oxygen <=> Gibberellin A4 + Succinate + CO2 (R06336, EC 1.14.11.15). Catalysed by gibberellin 3beta-dioxygenase: 123193823, 123201097, 123210908, 123212332, 123218568, 123218960.
(5) New starting compound: Gibberellin A53 <=> Gibberellin A44 diacid. Gibberellin A53 + 2-Oxoglutarate + Oxygen <=> Gibberellin A44 diacid + Succinate + CO2 (R05097, EC 1.14.11.12). Catalysed by gibberellin-44 dioxygenase: 123197586, 123199771, 123216210, 123221874, 123224435, 123225381.
(6) Gibberellin A44 diacid <=> Gibberellin A19. Gibberellin A44 diacid + 2-Oxoglutarate + Oxygen <=> Gibberellin A19 + Succinate + CO2 + H2O (R03806, EC 1.14.11.12). Catalysed by gibberellin-44 dioxygenase: 123197586, 123199771, 123216210, 123221874, 123224435, 123225381.
(7) Gibberellin A19 <=> Gibberellin A20. Gibberellin A19 + 2 2-Oxoglutarate + 2 Oxygen <=> Gibberellin A20 + 3 CO2 + 2 Succinate + H2O (R03807, EC 1.14.11.12). Catalysed by gibberellin-44 dioxygenase: 123197586, 123199771, 123216210, 123221874, 123224435, 123225381.
(8) Gibberellin A20 <=> Gibberellin A1. Gibberellin A20 + 2-Oxoglutarate + Oxygen <=> Gibberellin A1 + Succinate + CO2 (R03009, EC 1.14.11.15). Catalysed by gibberellin 3beta-dioxygenase: 123193823, 123201097, 123210908, 123212332, 123218568, 123218960.

Shikimate pathway, phosphoenolpyruvate + erythrose-4P => chorismate (module M00022, complete in this genome):
(1) Phosphoenolpyruvate + D-Erythrose 4-phosphate <=> 2-Dehydro-3-deoxy-D-arabino-heptonate 7-phosphate. Phosphoenolpyruvate + D-Erythrose 4-phosphate + H2O <=> 2-Dehydro-3-deoxy-D-arabino-heptonate 7-phosphate + Orthophosphate (R01826, EC 2.5.1.54). Catalysed by 3-deoxy-7-phosphoheptulonate synthase: 123202727, 123205490, 123227459, 123228048, 123228803.
(2) 2-Dehydro-3-deoxy-D-arabino-heptonate 7-phosphate <=> 3-Dehydroquinate. 2-Dehydro-3-deoxy-D-arabino-heptonate 7-phosphate <=> 3-Dehydroquinate + Orthophosphate (R03083, EC 4.2.3.4). Catalysed by 3-dehydroquinate synthase: 123215320.
(3) 3-Dehydroquinate <=> 3-Dehydroshikimate. 3-Dehydroquinate <=> 3-Dehydroshikimate + H2O (R03084, EC 4.2.1.10). Catalysed by 3-dehydroquinate dehydratase / shikimate dehydrogenase: 123200829, 123211171, 123215655, 123220257, 123221043, 123221247.
(4) 3-Dehydroshikimate <=> Shikimate. Shikimate + NADP+ <=> 3-Dehydroshikimate + NADPH + H+ (R02413, EC 1.1.1.25). Catalysed by 3-dehydroquinate dehydratase / shikimate dehydrogenase: 123200829, 123211171, 123215655, 123220257, 123221043, 123221247.
(5) Shikimate <=> Shikimate 3-phosphate. ATP + Shikimate <=> ADP + Shikimate 3-phosphate (R02412, EC 2.7.1.71). Catalysed by shikimate kinase: 123199068, 123202729, 123205413, 123208310, 123230136.
(6) Shikimate 3-phosphate <=> 5-O-(1-Carboxyvinyl)-3-phosphoshikimate. Phosphoenolpyruvate + Shikimate 3-phosphate <=> Orthophosphate + 5-O-(1-Carboxyvinyl)-3-phosphoshikimate (R03460, EC 2.5.1.19). Catalysed by 3-phosphoshikimate 1-carboxyvinyltransferase: 123216564, 123224168.
(7) 5-O-(1-Carboxyvinyl)-3-phosphoshikimate <=> Chorismate. 5-O-(1-Carboxyvinyl)-3-phosphoshikimate <=> Chorismate + Orthophosphate (R01714, EC 4.2.3.5). Catalysed by chorismate synthase: 123192238, 123226987.

Castasterone biosynthesis, plants, campesterol => castasterone (module M00371, complete in this genome):
(1) Campesterol <=> 22alpha-Hydroxy-campesterol. Campesterol + Oxygen + [Reduced NADPH---hemoprotein reductase] <=> 22alpha-Hydroxy-campesterol + [Oxidized NADPH---hemoprotein reductase] + H2O (R07445, EC 1.14.14.178). Catalysed by steroid 22S-hydroxylase: 123199643, 123199686, 123214950; steroid 22S-hydroxylase: 123195983, 123216538, 123222469.
(2) 22alpha-Hydroxy-campesterol <=> (22S)-22-Hydroxycampest-4-en-3-one. 22alpha-Hydroxy-campesterol + [Reduced NADPH---hemoprotein reductase] + Oxygen <=> (22S)-22-Hydroxycampest-4-en-3-one + [Oxidized NADPH---hemoprotein reductase] + 2 H2O (R07446, EC 1.14.19.79). Catalysed by 3beta,22alpha-dihydroxysteroid 3-dehydrogenase: 123192846, 123227420.
(3) (22S)-22-Hydroxycampest-4-en-3-one <=> 22alpha-Hydroxy-5alpha-campestan-3-one. (22S)-22-Hydroxycampest-4-en-3-one + NADPH + H+ <=> 22alpha-Hydroxy-5alpha-campestan-3-one + NADP+ (R07447, EC 1.3.1.22). Catalysed by steroid 5-alpha-reductase: 123192634.
(4) 22alpha-Hydroxy-5alpha-campestan-3-one <=> 3-Dehydro-6-deoxoteasterone. 22alpha-Hydroxy-5alpha-campestan-3-one + [Reduced NADPH---hemoprotein reductase] + Oxygen <=> 3-Dehydro-6-deoxoteasterone + [Oxidized NADPH---hemoprotein reductase] + H2O (R07791, EC 1.14.14.147). Catalysed by 3-epi-6-deoxocathasterone 23-monooxygenase: 123198912, 123219819; 3-epi-6-deoxocathasterone 23-monooxygenase: 123205796, 123219507.
(5) 3-Dehydro-6-deoxoteasterone => 6-Deoxotyphasterol. Reaction R07473. No gene is listed for this step.
(6) 6-Deoxotyphasterol <=> 6-Deoxocastasterone. 6-Deoxotyphasterol + NADPH + H+ + Oxygen <=> 6-Deoxocastasterone + NADP+ + H2O (R07474, EC 1.14.-.-). Catalysed by typhasterol/6-deoxotyphasterol 2alpha-hydroxylase: 123212172.
(7) 6-Deoxocastasterone <=> 6alpha-Hydroxycastasterone. 6-Deoxocastasterone + Oxygen + [Reduced NADPH---hemoprotein reductase] <=> 6alpha-Hydroxycastasterone + H2O + [Oxidized NADPH---hemoprotein reductase] (R07450, EC 1.14.14.179). Catalysed by brassinosteroid 6-oxygenase: 123198264, 123213958, 123216775, 123226215.
(8) 6alpha-Hydroxycastasterone <=> Castasterone. 6alpha-Hydroxycastasterone + Oxygen + [Reduced NADPH---hemoprotein reductase] <=> Castasterone + 2 H2O + [Oxidized NADPH---hemoprotein reductase] (R07451, EC 1.14.14.179). Catalysed by brassinosteroid 6-oxygenase: 123198264, 123213958, 123216775, 123226215.

C5 isoprenoid biosynthesis, mevalonate pathway (module M00095, complete in this genome):
(1) Acetyl-CoA <=> Acetoacetyl-CoA. 2 Acetyl-CoA <=> CoA + Acetoacetyl-CoA (R00238, EC 2.3.1.16, 2.3.1.9). Catalysed by acetyl-CoA C-acetyltransferase: 123216866, 123219467, 123223131; acetyl-CoA acyltransferase 1: 123215484, 123220748.
(2) Acetoacetyl-CoA + Acetyl-CoA <=> (S)-3-Hydroxy-3-methylglutaryl-CoA. (S)-3-Hydroxy-3-methylglutaryl-CoA + CoA <=> Acetyl-CoA + H2O + Acetoacetyl-CoA (R01978, EC 2.3.3.10). Catalysed by hydroxymethylglutaryl-CoA synthase: 123204611, 123209966.
(3) (S)-3-Hydroxy-3-methylglutaryl-CoA <=> (R)-Mevalonate. (R)-Mevalonate + CoA + 2 NADP+ <=> (S)-3-Hydroxy-3-methylglutaryl-CoA + 2 NADPH + 2 H+ (R02082, EC 1.1.1.34). Catalysed by hydroxymethylglutaryl-CoA reductase (NADPH): 123199305, 123203268, 123213049, 123229190.
(4) (R)-Mevalonate <=> (R)-5-Phosphomevalonate. ATP + (R)-Mevalonate <=> ADP + (R)-5-Phosphomevalonate (R02245, EC 2.7.1.36). Catalysed by mevalonate kinase: 123197506, 123221641.
(5) (R)-5-Phosphomevalonate <=> (R)-5-Diphosphomevalonate. ATP + (R)-5-Phosphomevalonate <=> ADP + (R)-5-Diphosphomevalonate (R03245, EC 2.7.4.2). Catalysed by phosphomevalonate kinase: 123196196.
(6) (R)-5-Diphosphomevalonate <=> Isopentenyl diphosphate. ATP + (R)-5-Diphosphomevalonate <=> ADP + Orthophosphate + Isopentenyl diphosphate + CO2 (R01121, EC 4.1.1.33). Catalysed by diphosphomevalonate decarboxylase: 123193683, 123205993, 123230346.
(7) Isopentenyl diphosphate <=> Dimethylallyl diphosphate. Reaction R01123 (123209208, 123220124), as in step 8 of module M00096.

Tryptophan biosynthesis, chorismate => tryptophan (module M00023, complete in this genome):
(1) Chorismate <=> Anthranilate. Chorismate + Ammonia <=> Anthranilate + Pyruvate + H2O (R00985, EC 4.1.3.27). Catalysed by anthranilate synthase component I: 123208416, 123227741, 123227742; anthranilate synthase component II: 123195019, 123228914. Alternatively: Chorismate + L-Glutamine <=> Anthranilate + Pyruvate + L-Glutamate (R00986, EC 4.1.3.27). Catalysed by anthranilate synthase component I: 123208416, 123227741, 123227742; anthranilate synthase component II: 123195019, 123228914.
(2) Anthranilate <=> N-(5-Phospho-D-ribosyl)anthranilate. N-(5-Phospho-D-ribosyl)anthranilate + Diphosphate <=> Anthranilate + 5-Phospho-alpha-D-ribose 1-diphosphate (R01073, EC 2.4.2.18). Catalysed by anthranilate phosphoribosyltransferase: 123204138, 123211361.
(3) N-(5-Phospho-D-ribosyl)anthranilate <=> 1-(2-Carboxyphenylamino)-1-deoxy-D-ribulose 5-phosphate (R03509, EC 5.3.1.24). Catalysed by phosphoribosylanthranilate isomerase: 123192199, 123227840.
(4) 1-(2-Carboxyphenylamino)-1-deoxy-D-ribulose 5-phosphate <=> Indoleglycerol phosphate. 1-(2-Carboxyphenylamino)-1-deoxy-D-ribulose 5-phosphate <=> Indoleglycerol phosphate + CO2 + H2O (R03508, EC 4.1.1.48). Catalysed by indole-3-glycerol phosphate synthase: 123195488, 123216658.
(5) Indoleglycerol phosphate <=> L-Tryptophan. L-Serine + Indoleglycerol phosphate <=> L-Tryptophan + D-Glyceraldehyde 3-phosphate + H2O (R02722, EC 4.2.1.20). Catalysed by tryptophan synthase alpha chain: 123211408, 123211410; tryptophan synthase beta chain: 123192740, 123202149; tryptophan synthase beta chain: 123224704.

Glyoxylate cycle (module M00012, complete in this genome):
(1) Acetyl-CoA + Oxaloacetate <=> Citrate. Citrate + CoA <=> Acetyl-CoA + H2O + Oxaloacetate (R00351, EC 2.3.3.1). Catalysed by citrate synthase: 123195551, 123195945.
(2) Citrate <=> cis-Aconitate. Citrate <=> cis-Aconitate + H2O (R01325, EC 4.2.1.3). Catalysed by aconitate hydratase: 123196109, 123199370, 123202036, 123222890, 123225100.
(3) cis-Aconitate <=> Isocitrate. Isocitrate <=> cis-Aconitate + H2O (R01900, EC 4.2.1.3). Catalysed by aconitate hydratase: 123196109, 123199370, 123202036, 123222890, 123225100.
(4) Isocitrate <=> Glyoxylate. Isocitrate <=> Succinate + Glyoxylate (R00479, EC 4.1.3.1). Catalysed by isocitrate/methylisocitrate lyase: 123196002, 123224113.
(5) Acetyl-CoA + Glyoxylate <=> (S)-Malate. (S)-Malate + CoA <=> Acetyl-CoA + H2O + Glyoxylate (R00472, EC 2.3.3.9). Catalysed by malate synthase: 123211173.
(6) (S)-Malate <=> Oxaloacetate. (S)-Malate + NAD+ <=> Oxaloacetate + NADH + H+ (R00342, EC 1.1.1.37). Catalysed by malate dehydrogenase: 123207842, 123212392, 123216028, 123221648; malate dehydrogenase: 123199042, 123199043, 123202175, 123204822, 123206167, 123206200, 123212036, 123214199, 123216735, 123217931.

Flavanone biosynthesis, phenylalanine => naringenin (module M00137, complete in this genome):
(1) L-Phenylalanine <=> trans-Cinnamate. Reaction R00697 (123192215, 123193566, 123201898, 123206701, 123206728, 123209119, 123224083, 123224091, 123225153, 123228411), as in step 1 of module M00039.
(2) trans-Cinnamate <=> 4-Coumarate. Reaction R02253 (123200117, 123211848), as in step 2 of module M00039.
(3) 4-Coumarate <=> p-Coumaroyl-CoA. Reaction R01616 (123194030, 123195564, 123195575, 123204716, 123205016, 123208859, 123209447, 123211264, 123212018, 123212452, 123213555, 123219449, 123222555), as in step 4 of module M00039.
(4) p-Coumaroyl-CoA <=> Naringenin chalcone. p-Coumaroyl-CoA + 3 Malonyl-CoA <=> Naringenin chalcone + 4 CoA + 3 CO2 (R01613, EC 2.3.1.74). Catalysed by chalcone synthase: 123195779, 123196014, 123196898, 123203564, 123210196, 123210197, 123210199, 123210200, 123210201, 123210440, 123211678, 123211679, 123220371, 123221035, 123221036, 123221037, 123221038, 123221039, 123221040, 123221042, 123221909, 123222546, 123229290.
(5) Naringenin chalcone <=> Naringenin. Naringenin <=> Naringenin chalcone (R02446, EC 5.5.1.6). Catalysed by chalcone isomerase: 123192628, 123192937, 123227022, 123227582.

Abscisic acid biosynthesis, plants, 9'-cis-neoxanthin/9-cis-violaxanthin => abscisic acid (module M00372, complete in this genome):
(1) 9'-cis-Neoxanthin <=> Xanthoxin. 9'-cis-Neoxanthin + Oxygen <=> Xanthoxin + C25-Allenic-apo-aldehyde (R06952, EC 1.13.11.51). Catalysed by 9-cis-epoxycarotenoid dioxygenase: 123192534, 123202160, 123212226, 123218366, 123224367, 123225824.
(2) New starting compound: 9-cis-Violaxanthin <=> Xanthoxin. 9-cis-Violaxanthin + Oxygen <=> Xanthoxin + C25-Epoxy-apo-aldehyde (R06953, EC 1.13.11.51). Catalysed by 9-cis-epoxycarotenoid dioxygenase: 123192534, 123202160, 123212226, 123218366, 123224367, 123225824.
(3) Xanthoxin <=> Abscisic aldehyde. Xanthoxin + NAD+ <=> Abscisic aldehyde + NADH + H+ (R06954, EC 1.1.1.288). Catalysed by xanthoxin dehydrogenase: 123215053.
(4) Abscisic aldehyde <=> Abscisate. Abscisic aldehyde + H2O + Oxygen <=> Abscisate + Hydrogen peroxide (R06957, EC 1.2.3.14). Catalysed by abscisic-aldehyde oxidase: 123225724.

Leucine biosynthesis, 2-oxoisovalerate => 2-oxoisocaproate (module M00432, complete in this genome):
(1) 3-Methyl-2-oxobutanoic acid + Acetyl-CoA <=> alpha-Isopropylmalate. alpha-Isopropylmalate + CoA <=> Acetyl-CoA + 3-Methyl-2-oxobutanoic acid + H2O (R01213, EC 2.3.3.13). Catalysed by 2-isopropylmalate synthase: 123196714, 123205722, 123207693, 123221270.
(2) alpha-Isopropylmalate <=> (2R,3S)-3-Isopropylmalate. alpha-Isopropylmalate <=> 2-Isopropylmaleate + H2O (R03968, EC 4.2.1.33). Catalysed by 3-isopropylmalate/(R)-2-methylmalate dehydratase large subunit: 123193575, 123220208; 3-isopropylmalate/(R)-2-methylmalate dehydratase small subunit: 123199418, 123212056. Then: (2R,3S)-3-Isopropylmalate <=> 2-Isopropylmaleate + H2O (R04001, EC 4.2.1.33). Catalysed by 3-isopropylmalate/(R)-2-methylmalate dehydratase large subunit: 123193575, 123220208; 3-isopropylmalate/(R)-2-methylmalate dehydratase small subunit: 123199418, 123212056.
(3) (2R,3S)-3-Isopropylmalate => 4-Methyl-2-oxopentanoate. (2R,3S)-3-Isopropylmalate + NAD+ <=> (2S)-2-Isopropyl-3-oxosuccinate + NADH + H+ (R04426, EC 1.1.1.85). Catalysed by 3-isopropylmalate dehydrogenase: 123212588. Then: 4-Methyl-2-oxopentanoate + CO2 <=> (2S)-2-Isopropyl-3-oxosuccinate (R01652). Non-enzymatic.

Melatonin biosynthesis, plants, tryptophan => serotonin => melatonin (module M00936, complete in this genome):
(1) L-Tryptophan <=> Tryptamine. L-Tryptophan <=> Tryptamine + CO2 (R00685, EC 4.1.1.105, 4.1.1.28). Catalysed by aromatic-L-amino-acid/L-tryptophan decarboxylase: 123196097, 123206290, 123206294, 123216013, 123218345, 123219511, 123219665, 123219667.
(2) Tryptamine <=> Serotonin. Tryptamine + [Reduced NADPH---hemoprotein reductase] + Oxygen <=> Serotonin + [Oxidized NADPH---hemoprotein reductase] + H2O (R12659, EC 1.14.14.186). Catalysed by tryptamine 5-hydroxylase: 123212928.
(3) Serotonin <=> N-Acetylserotonin. Acetyl-CoA + Serotonin <=> CoA + N-Acetylserotonin (R02911, EC 2.3.1.87). Catalysed by aralkylamine N-acetyltransferase: 123212972, 123214469.
(4) N-Acetylserotonin <=> Melatonin. S-Adenosyl-L-methionine + N-Acetylserotonin <=> S-Adenosyl-L-homocysteine + Melatonin (R03130, EC 2.1.1.4). Catalysed by caffeic acid 3-O-methyltransferase / acetylserotonin O-methyltransferase / flavone 3'-O-methyltransferase: 123193589, 123193590, 123201620, 123203759, 123206967, 123207172, 123207173, 123207175, 123209138, 123210223, 123215322, 123215323, 123228814, 123228972, 123228974, 123229057, 123229059, 123230013, 123230022; acetylserotonin O-methyltransferase, plant: 123214957, 123218513, 123218566, 123222473, 123223147, 123223203.

Lutein biosynthesis, plants, lycopene => lutein (module M01040, complete in this genome):
(1) Lycopene <=> delta-Carotene (R06963, EC 5.5.1.18). Catalysed by lycopene epsilon-cyclase: 123194826.
(2) delta-Carotene <=> alpha-Carotene (R06962, EC 5.5.1.19). Catalysed by lycopene beta-cyclase: 123225726.
(3) alpha-Carotene <=> Zeinoxanthin. alpha-Carotene + 2 Reduced ferredoxin + H+ + Oxygen <=> Zeinoxanthin + 2 Oxidized ferredoxin + H2O (R07530, EC 1.14.15.24, 1.14.-.-). Catalysed by beta-carotene 3-hydroxylase: 123197303, 123210814, 123224817; beta-ring hydroxylase: 123208830.
(4) Zeinoxanthin <=> Lutein. Zeinoxanthin + [Reduced NADPH---hemoprotein reductase] + Oxygen <=> Lutein + [Oxidized NADPH---hemoprotein reductase] + H2O (R07531, EC 1.14.14.158). Catalysed by carotenoid epsilon hydroxylase: 123228821.

Xanthophyll cycle (module M01046, complete in this genome):
(1) Violaxanthin <=> Antheraxanthin. Violaxanthin + Ascorbate <=> Antheraxanthin + Dehydroascorbate + H2O (R07178, EC 1.23.5.1). Catalysed by violaxanthin de-epoxidase: 123209056.
(2) Antheraxanthin <=> Zeaxanthin. Antheraxanthin + Ascorbate <=> Zeaxanthin + Dehydroascorbate + H2O (R07179, EC 1.23.5.1). Catalysed by violaxanthin de-epoxidase: 123209056.
(3) Zeaxanthin <=> Antheraxanthin. Zeaxanthin + 2 Reduced ferredoxin + 2 H+ + Oxygen <=> Antheraxanthin + 2 Oxidized ferredoxin + H2O (R06946, EC 1.14.15.21). Catalysed by zeaxanthin epoxidase: 123199364.
(4) Antheraxanthin <=> Violaxanthin. Antheraxanthin + 2 Reduced ferredoxin + 2 H+ + Oxygen <=> Violaxanthin + 2 Oxidized ferredoxin + H2O (R06947, EC 1.14.15.21). Catalysed by zeaxanthin epoxidase: 123199364.

Zeaxanthin biosynthesis, lycopene => beta-carotene => zeaxanthin (module M01045, complete in this genome):
(1) Lycopene <=> gamma-Carotene (R05341, EC 5.5.1.19). Catalysed by lycopene beta-cyclase: 123225726.
(2) gamma-Carotene <=> beta-Carotene (R03824, EC 5.5.1.19). Catalysed by lycopene beta-cyclase: 123225726.
(3) beta-Carotene <=> beta-Cryptoxanthin. beta-Carotene + 2 Reduced ferredoxin + H+ + Oxygen <=> beta-Cryptoxanthin + 2 Oxidized ferredoxin + H2O (R07558, EC 1.14.15.24, 1.14.-.-). Catalysed by beta-carotene 3-hydroxylase: 123197303, 123210814, 123224817; beta-ring hydroxylase: 123208830.
